One subsystem of SRR9274659.asm1 (Gibbons-Lab/2021_microbiome_course_data), a genome-scale metabolic model of an organism or community that the file does not name: 41 reactions and 9 genes.
The model file names no subsystems; reactions are grouped by the subsystem or pathway that their identifiers have in BiGG, VMH, KEGG or MetaCyc, so a group may be only a fragment of its pathway.

reaction | equation | compartment | EC | gene rule | PMID
1,4-alpha-D-glucan transport via diffusion (extracellular to periplasm) irreversible | 1,4-alpha-D-glucan [extracellular space] => 1,4-alpha-D-glucan [periplasm] | several | 2.4.1.161 | - | -
2 5 diketo D gluconate transport via diffusion  extracellular to periplasm | 2,5-diketo-D-gluconate [extracellular space] <=> 2,5-diketo-D-gluconate [periplasm] | several | - | - | -
Ketogluconate transport via diffusion  extracellular to periplasm | 2-Dehydro-D-gluconate [extracellular space] <=> 2-Dehydro-D-gluconate [periplasm] | several | - | - | -
3-methylbutanoic acid transport via diffusion (extracellular to periplasm) | 3-Methylbutanoic acid [extracellular space] <=> 3-Methylbutanoic acid [periplasm] | several | - | - | -
4 Oxopentanoate transport via diffusion | 4 Oxopentanoate [extracellular space] <=> 4 Oxopentanoate [periplasm] | several | - | - | -
Ampicilin transport  extracellular | Ampicillin [extracellular space] <=> Ampicillin [periplasm] | several | - | - | -
L Carnosine transport via diffusion  extracellular to periplasm | L-Carnosine [extracellular space] <=> L-Carnosine [periplasm] | several | - | - | -
Chloramphenicol transport via TolC system | Chloramphenicol [periplasm] + H+ [periplasm] => Chloramphenicol [extracellular space] + H+ [cytosol] | several | - | k141_38_233 or (k141_21_255 and k141_9_140) or (k141_21_256 and k141_24_55 and k141_9_140) | -
Co transport via diffusion (extracellular to periplasm) | Carbon monoxide [extracellular space] <=> Carbon monoxide [periplasm] | several | - | none (spontaneous) | -
Doxorubicin transport via TolC system | Doxorubicin [periplasm] + H+ [periplasm] => Doxorubicin [extracellular space] + H+ [cytosol] | several | - | k141_21_255 and k141_9_140 | -
Ferric-dicitrate transport via ton system (extracellular) | Fe(III)dicitrate [extracellular space] + H+ [periplasm] => Fe(III)dicitrate [periplasm] + H+ [cytosol] | several | - | k141_39_98 | -
Fe-enterobactin transport via ton system (extracellular) | Fe-enterobactin [extracellular space] + H+ [periplasm] => Fe-enterobactin [periplasm] + H+ [cytosol] | several | - | k141_28_99 | -
Fusidic acid transport via TolC system | Fusidic acid [periplasm] + H+ [periplasm] => Fusidic acid [extracellular space] + H+ [cytosol] | several | - | k141_21_255 and k141_9_140 | -
Bicarbonate transport via diffusion (extracellular to periplasm) | Bicarbonate [extracellular space] <=> Bicarbonate [periplasm] | several | - | - | -
Heptanoate transport via diffusion  extracellular to periplasm | Heptanoate [extracellular space] => Heptanoate [periplasm] | several | - | - | -
MaltoseMaltotriose transport via diffusion (extracellular to periplasm) irreversible | Maltose [extracellular space] => Maltose [periplasm] | several | - | - | -
Cytosine transport in via diffusion | 5-Methylcytosine [extracellular space] <=> 5-Methylcytosine [periplasm] | several | - | - | -
1-O-methyl-Beta-D-glucuronate via diffusion (extracellular) | 1-O-methyl-Beta-D-glucuronate [extracellular space] <=> 1-O-methyl-Beta-D-glucuronate [periplasm] | several | - | - | -
M xylene  outer membrane porin transport | M-Xylene [extracellular space] <=> M-Xylene [periplasm] | several | - | - | -
Nitrogen exchange, diffusion (extra-organism to periplasm) | Nitrogen [extracellular space] <=> Nitrogen [periplasm] | several | - | - | -
7 Phenylheptanoic acid transport via diffusion  extracellular to periplasm | 7 Phenylheptanoic acid [extracellular space] => 7 Phenylheptanoic acid [periplasm] | several | - | - | -
6 Phenylhexanoic transport via diffusion  extracellular to periplasm | 6 Phenylhexanoic acid [extracellular space] => 6 Phenylhexanoic acid [periplasm] | several | - | - | -
8 Phenyloctanoic acid transport via diffusion  extracellular to periplasm | 8 Phenyloctanoic acid [extracellular space] => 8 Phenyloctanoic acid [periplasm] | several | - | - | -
5 Phenylvaleric acid transport via diffusion  extracellular to periplasm | 5 phenylvaleric acid [extracellular space] => 5 phenylvaleric acid [periplasm] | several | - | - | -
Pentanoate transport via diffusion (extracellular to periplasm) | Pentanoate [extracellular space] <=> Pentanoate [periplasm] | several | - | - | -
P xylene  outer membrane porin transport | P-methyltoluene [extracellular space] <=> P-methyltoluene [periplasm] | several | - | - | -
R 3 Hydroxy acid transport diffusion C50  extracellular to periplasm | 3 Hydroxypentanoic acid [periplasm] <=> 3 Hydroxypentanoic acid [extracellular space] | several | - | - | -
R 3 Hydroxy acid transport diffusion C70  extracellular to periplasm | 3 hydroxyheptanoic acid [periplasm] <=> 3 hydroxyheptanoic acid [extracellular space] | several | - | - | -
R 3 Hydroxyphenyl acid transport diffusion C50  extracellularperiplasm | 3 Hydroxy 5 phenylpentanoic acic [periplasm] <=> 3 Hydroxy 5 phenylpentanoic acic [extracellular space] | several | - | - | -
R 3 Hydroxyphenyl acid transport diffusion C60  extracellularperiplasm | 3 Hydroxy 6 phenylhexanoic acid [periplasm] <=> 3 Hydroxy 6 phenylhexanoic acid [extracellular space] | several | - | - | -
R 3 Hydroxyphenyl acid transport diffusion C70  extracellularperiplasm | 3 Hydroxy 7 phenylheptanoic acid [periplasm] <=> 3 Hydroxy 7 phenylheptanoic acid [extracellular space] | several | - | - | -
R 3 Hydroxyphenyl acid transport diffusion C80  extracellularperiplasm | 3 Hydroxy 8 phenyloctanoic acid [periplasm] <=> 3 Hydroxy 8 phenyloctanoic acid [extracellular space] | several | - | - | -
Salmochelin S4 Fe III transport via ton system extracellular | H+ [periplasm] + Salmochelin-S4-Fe-III [extracellular space] => H+ [cytosol] + Salmochelin-S4-Fe-III [periplasm] | several | - | k141_17_303 or k141_24_417 | -
Siroheme ton dependend transport system  extracellular to periplasm | H+ [periplasm] + Siroheme [extracellular space] => H+ [cytosol] + Siroheme [periplasm] | several | - | k141_28_99 | -
Trinitrotoluene transport via diffusion  extracellular to periplasm  irreversible | 2 4 6 Trinitrotoluene [extracellular space] => 2 4 6 Trinitrotoluene [periplasm] | several | - | - | -
Toluene  outer membrane porin transport | Toluene [extracellular space] <=> Toluene [periplasm] | several | - | - | -
Tetracycline transport via TolC system | H+ [periplasm] + Tetracycline [periplasm] => H+ [cytosol] + Tetracycline [extracellular space] | several | - | k141_38_233 or (k141_21_255 and k141_9_140) or (k141_21_256 and k141_24_55 and k141_9_140) | -
Novobiocin transport via diffusion (extracellular to periplasm) | Novobiocin [extracellular space] <=> Novobiocin [periplasm] | several | - | none (spontaneous) | -
Novobiocin transport via TolC system | H+ [periplasm] + Novobiocin [periplasm] => H+ [cytosol] + Novobiocin [extracellular space] | several | - | k141_21_255 and k141_9_140 | -
Protoheme transport irreversible out via diffusion (periplasm to extracellular) | Protoheme [periplasm] => Protoheme [extracellular space] | several | - | - | -
Heme ton dependend transport system  extracellular to periplasm | H+ [periplasm] + Protoheme [extracellular space] => H+ [cytosol] + Protoheme [periplasm] | several | - | k141_28_99 | -

Subsystem: Transport, Outer Membrane